Lipopolysaccharide biosynthesis in Kluyvera ascorbata ATCC 33433
Subsystem of Kluyvera_ascorbata_ATCC_33433 (opencobra/cobratoolbox), a genome-scale metabolic model of Kluyvera ascorbata ATCC 33433. It holds 30 reactions and 23 genes.

- H2O + D-Arabinose 5-phosphate + Phosphoenolpyruvate <=> phosphate + 3-Deoxy-D-manno-octulosonate 8-phosphate in the cytosol. 3-deoxy-D-manno-octulosonic-acid 8-phosphate synthease, reversible, encoded by g.241367.CDS.674.
- H2O + 3-Deoxy-D-manno-octulosonate 8-phosphate => phosphate + 3-Deoxy-D-manno-2-octulosonate in the cytosol. 3-deoxy-manno-octulosonate-8-phosphatase (EC 3.1.3.45), encoded by g.241367.CDS.217.
- CTP + 3-Deoxy-D-manno-2-octulosonate => Diphosphate + CMP-3-deoxy-D-manno-octulosonate in the cytosol. 3-deoxy-manno-octulosonate cytidylyltransferase (EC 2.7.7.38), encoded by g.241367.CDS.1843 or g.241367.CDS.833.
- CMP-3-deoxy-D-manno-octulosonate + KDO-lipid IV(A) <=> H+ + CMP + KDO(2)-lipid IV(A) in the cytosol. 3-deoxy-D-manno-octulosonic acid transferase, encoded by g.241367.CDS.2648.
- Dodecanoyl-ACP (n-C12:0ACP) + KDO(2)-lipid IV(A) => acyl carrier protein + KDO(2)-lipid IV(A) with laurate in the cytosol. Endotoxin Synthesis (lauroyl transferase) (EC 2.3.1.241), encoded by g.241367.CDS.4120 or g.241367.CDS.659.
- Myristoyl-ACP (n-C14:0ACP) + KDO(2)-lipid IV(A) with laurate => acyl carrier protein + KDO(2)-lipid (A) in the cytosol. Endotoxin Synthesis (myristoyl transferase) (EC 2.3.1.243), encoded by g.241367.CDS.737.
- ADP-L-glycero-D-manno-heptose + KDO(2)-lipid (A) => H+ + ADP + heptosyl-kdo2-lipidA in the cytosol. heptosyltransferase I (LPS core synthesis) (EC 2.4), encoded by g.241367.CDS.2884.
- ADP-L-glycero-D-manno-heptose + heptosyl-kdo2-lipidA => H+ + ADP + heptosyl-heptosyl-kdo2-lipidA in the cytosol. heptosyltransferase II (LPS core synthesis) (EC 2), encoded by g.241367.CDS.2228 or g.241367.CDS.2776 or g.241367.CDS.2375.
- ATP + heptosyl-heptosyl-kdo2-lipidA => H+ + ADP + phospho-heptosyl-heptosyl-kdo2-lipidA in the cytosol. LPS heptose kinase I (LPS core synthesis), encoded by g.241367.CDS.2026.
- ADP-L-glycero-D-manno-heptose + phospho-heptosyl-heptosyl-kdo2-lipidA => H+ + ADP + heptosyl-phospho-heptosyl-heptosyl-kdo2-lipidA in the cytosol. heptosyltransferase III (LPS core synthesis), encoded by g.241367.CDS.2793.
- ATP + heptosyl-phospho-heptosyl-heptosyl-kdo2-lipidA => H+ + ADP + phospho-heptosyl-phospho-heptosyl-heptosyl-kdo2-lipidA in the cytosol. LPS heptose kinase II (LPS core synthesis), encoded by g.241367.CDS.2774.
- CMP-3-deoxy-D-manno-octulosonate + phospho-heptosyl-phospho-heptosyl-heptosyl-kdo2-lipidA => H+ + CMP + kdo-phospho-heptosyl-phospho-heptosyl-heptosyl-kdo2-lipidA in the cytosol. 3-deoxy-D-manno-octulosonic acid transferase III (LPS core biosynthesis), encoded by unknown gene.
- kdo-phospho-heptosyl-phospho-heptosyl-heptosyl-kdo2-lipidA + dTDP-L-rhamnose => H+ + dTDP + inner core oligosaccharide lipid A (E coli) in the cytosol. rhamnosyltransferase I (LPS core biosynthesis), encoded by unknown gene.
- UDPglucose + inner core oligosaccharide lipid A (E coli) => H+ + UDP + glucosyl-inner core oligosaccharide lipid A in the cytosol. glucosyltransferase I (LPS core synthesis), encoded by g.241367.CDS.2422.
- glucosyl-inner core oligosaccharide lipid A + UDPglucose => H+ + UDP + galactosyl-glucosyl-inner core oligosaccharide lipid A in the cytosol. galactosyltransferase I (LPS core synthesis), encoded by unknown gene.
- UDPglucose + galactosyl-glucosyl-inner core oligosaccharide lipid A => H+ + UDP + glucosyl-galactosyl-glucosyl-inner core oligosaccharide lipid A in the cytosol. glucosyltransferase II (LPS core synthesis), encoded by unknown gene.
- UDPglucose + glucosyl-galactosyl-glucosyl-inner core oligosaccharide lipid A => H+ + UDP + glucosyl-glucosyl-galactosyl-glucosyl-inner core oligosaccharide lipid A in the cytosol. glucosyltransferase III (LPS core synthesis), encoded by unknown gene.
- ADP-L-glycero-D-manno-heptose + glucosyl-glucosyl-galactosyl-glucosyl-inner core oligosaccharide lipid A => H+ + ADP + core oligosaccharide lipid A in the cytosol. heptosyltransferase IV (LPS core synthesis) (EC 2.4.1.56), encoded by unknown gene.
- CMP-3-deoxy-D-manno-octulosonate + 2,3,23-Tetrakis(beta-hydroxymyristoyl)-D-glucosaminyl-1,6-beta-D-glucosamine 1,4-bisphosphate => H+ + KDO-lipid IV(A) + CMP in the cytosol. 3-deoxy-D-manno-octulosonic acid transferase (EC 2.4.99.12), encoded by g.241367.CDS.2648.
- Sedoheptulose 7-phosphate <=> D-Glycero-D-manno-heptose 7-phosphate in the cytosol. sedoheptulose 7-phosphate isomerase (reversible), encoded by unknown gene.
- ATP + D-Glycero-D-manno-heptose 7-phosphate => H+ + ADP + D-Glycero-D-manno-heptose 1,7-bisphosphate in the cytosol. D-glycero-D-manno-heptose 7-phosphate kinase, encoded by unknown gene.
- H2O + D-Glycero-D-manno-heptose 1,7-bisphosphate => phosphate + D-Glycero-D-manno-heptose 1-phosphate in the cytosol. D-glycero-D-manno-heptose 1,7-bisphosphate phosphatase, encoded by g.241367.CDS.601.
- H+ + ATP + D-Glycero-D-manno-heptose 1-phosphate => Diphosphate + ADP-D-glycero-D-manno-heptose in the cytosol. D-glycero-D-manno-hepose 1-phosphate adenyltransferase (EC 2.7.7.70), encoded by unknown gene.
- ADP-D-glycero-D-manno-heptose => ADP-L-glycero-D-manno-heptose in the cytosol. ADP-D-glycero-D-manno-heptose epimerase (EC 5.1.3.20), encoded by g.241367.CDS.2730.
- H+ + NADPH + dTDP-4-dehydro-6-deoxy-L-mannose(2-) <=> NADP+ + dTDP-L-rhamnose in the cytosol. dTDP-4-dehydrorhamnose reductase, reversible, encoded by unknown gene.
- H2O + UDP-3-O-(3-hydroxytetradecanoyl)-N-acetylglucosamine => acetate + UDP-3-O-(3-hydroxytetradecanoyl)-D-glucosamine in the cytosol. UDP-3-O-acetylglucosamine deacetylase (EC 3.5.1.108), encoded by g.241367.CDS.1428.
- (R)-3-Hydroxytetradecanoyl-[acyl-carrier protein] + UDP-3-O-(3-hydroxytetradecanoyl)-D-glucosamine => H+ + acyl carrier protein + UDP-2,3-bis(3-hydroxytetradecanoyl)glucosamine in the cytosol. UDP-3-O-(3-hydroxymyristoyl)glucosamine acyltransferase (EC 2.3.1.191), encoded by g.241367.CDS.503.
- 2,3-Bis(3-hydroxytetradecanoyl)-beta-D-glucosaminyl 1-phosphate + UDP-2,3-bis(3-hydroxytetradecanoyl)glucosamine => H+ + UDP + Lipid A Disaccharide in the cytosol. Lipid A disaccaride synthase (EC 2.4.1.182), encoded by g.241367.CDS.723.
- ATP + Lipid A Disaccharide => H+ + ADP + 2,3,23-Tetrakis(beta-hydroxymyristoyl)-D-glucosaminyl-1,6-beta-D-glucosamine 1,4-bisphosphate in the cytosol. Tetraacyldisaccharide 4kinase (EC 2.7.1.130), encoded by g.241367.CDS.1577.
- H2O + UDP-2,3-bis(3-hydroxytetradecanoyl)glucosamine => 2 H+ + UMP + 2,3-Bis(3-hydroxytetradecanoyl)-beta-D-glucosaminyl 1-phosphate in the cytosol. UDP-sugar hydrolase (EC 3.6.1.54), encoded by g.241367.CDS.193.

Genes: g.241367.CDS.2730, g.241367.CDS.2648, g.241367.CDS.4120, g.241367.CDS.659, g.241367.CDS.737, g.241367.CDS.2422, g.241367.CDS.601, g.241367.CDS.2026, g.241367.CDS.2774, g.241367.CDS.2884, g.241367.CDS.2228, g.241367.CDS.2776, g.241367.CDS.2375, g.241367.CDS.2793, g.241367.CDS.1843, g.241367.CDS.833, g.241367.CDS.217, g.241367.CDS.674, g.241367.CDS.723, g.241367.CDS.1577, g.241367.CDS.503, g.241367.CDS.1428, g.241367.CDS.193